A KEGG organism pathway
Organism: Methanosarcina barkeri Wiesmoor (Prokaryotes > Archaea > Methanobacteriota > Methanosarcina)
Derived from the reference map by orthology, which does not show that the pathway is active here.

Reaction sequence 1
1) L-Aspartate => Iminoaspartate. L-Aspartate + NAD+ <=> Iminoaspartate + NADH + H+ (R07410, EC 1.4.1.21). Catalysed by aspartate dehydrogenase: MSBRW_2869. Alternatively: L-Aspartate + NADP+ <=> Iminoaspartate + NADPH + H+ (R07407, EC 1.4.1.21). Catalysed by aspartate dehydrogenase: MSBRW_2869.
2) Iminoaspartate => Quinolinate. Quinolinate + 2 H2O + Orthophosphate <=> Iminoaspartate + Glycerone phosphate (R04292, EC 2.5.1.72). Catalysed by quinolinate synthase: MSBRW_2322, MSBRW_2870.
3) Quinolinate => Nicotinate D-ribonucleotide. Nicotinate D-ribonucleotide + Diphosphate + CO2 <=> Quinolinate + 5-Phospho-alpha-D-ribose 1-diphosphate (R03348, EC 2.4.2.19). Catalysed by nicotinate-nucleotide pyrophosphorylase (carboxylating): MSBRW_2868, MSBRW_3421.
4) Nicotinate D-ribonucleotide <=> Deamino-NAD+. ATP + Nicotinate D-ribonucleotide <=> Diphosphate + Deamino-NAD+ (R03005, EC 2.7.7.1). Catalysed by nicotinamide-nucleotide adenylyltransferase: MSBRW_0739.
5) Deamino-NAD+ => NAD+. ATP + Deamino-NAD+ + Ammonia <=> AMP + Diphosphate + NAD+ (R00189, EC 6.3.1.5). Catalysed by NAD+ synthase: MSBRW_0727, MSBRW_2424.

Further reactions
Succinate semialdehyde => Succinate. Succinate semialdehyde + NAD+ + H2O <=> Succinate + NADH + H+ (R00713, EC 1.2.1.16). Catalysed by succinate-semialdehyde dehydrogenase / glutarate-semialdehyde dehydrogenase: MSBRW_2186, MSBRW_3111.
Succinate semialdehyde => Succinate. Succinate semialdehyde + NADP+ + H2O <=> Succinate + NADPH + H+ (R00714, EC 1.2.1.16, 1.2.1.79). Catalysed by succinate-semialdehyde dehydrogenase / glutarate-semialdehyde dehydrogenase: MSBRW_2186, MSBRW_3111.
Nicotinate D-ribonucleotide <=> Nicotinate. Nicotinate D-ribonucleotide + Diphosphate + ADP + Orthophosphate <=> Nicotinate + 5-Phospho-alpha-D-ribose 1-diphosphate + ATP + H2O + H+ (R01724, EC 6.3.4.21). Catalysed by nicotinate phosphoribosyltransferase: MSBRW_1716.
Nicotinate D-ribonucleotide => Nicotinate D-ribonucleoside. Nicotinate D-ribonucleotide + H2O <=> Nicotinate D-ribonucleoside + Orthophosphate (R03346, EC 3.1.3.5). Catalysed by 5'/3'-nucleotidase: MSBRW_3532.
Deamino-NAD+ => Nicotinate D-ribonucleotide. Deamino-NAD+ + H2O <=> AMP + Nicotinate D-ribonucleotide (R03004, EC 3.6.1.22). Catalysed by NAD+ diphosphatase: MSBRW_1902.
NAD+ => Nicotinamide D-ribonucleotide. NAD+ + H2O <=> AMP + Nicotinamide D-ribonucleotide (R00103, EC 3.6.1.22). Catalysed by NAD+ diphosphatase: MSBRW_1902.
Nicotinamide D-ribonucleotide <=> NAD+. ATP + Nicotinamide D-ribonucleotide <=> Diphosphate + NAD+ (R00137, EC 2.7.7.1). Catalysed by nicotinamide-nucleotide adenylyltransferase: MSBRW_0739.
NAD+ => NADP+. ATP + NAD+ <=> ADP + NADP+ (R00104, EC 2.7.1.23). Catalysed by NAD+ kinase: MSBRW_2550.
Nicotinamide D-ribonucleotide => Nicotinamide-beta-riboside. Nicotinamide D-ribonucleotide + H2O <=> Nicotinamide-beta-riboside + Orthophosphate (R02323, EC 3.1.3.5). Catalysed by 5'/3'-nucleotidase: MSBRW_3532.

This pathway is Nicotinate and nicotinamide metabolism - Methanosarcina barkeri Wiesmoor.
KEGG pathway mbw00760
Class: Metabolism > Metabolism of cofactors and vitamins
